A KEGG organism pathway
Organism: Planococcus sp. MB-3u-03 (Prokaryotes > Bacteria > Bacilli > Planococcus)
Genes are placed on KEGG's reference pathway by orthology. The organism may not use every step.

## Reactions
Propanoyl-CoA <=> Propenoyl-CoA. Electron-transferring flavoprotein + Propanoyl-CoA <=> Reduced electron-transferring flavoprotein + Propenoyl-CoA (R04432, EC 1.3.8.1). Catalysed by butyryl-CoA dehydrogenase: CW734_14380.
3-Oxopropanoate => Acetyl-CoA. 3-Oxopropanoate + CoA + NAD+ <=> Acetyl-CoA + CO2 + NADH + H+ (R00705, EC 1.2.1.18, 1.2.1.27). Catalysed by malonate-semialdehyde dehydrogenase (acetylating) / methylmalonate-semialdehyde dehydrogenase: mmsA (CW734_04415).
3-Oxopropanoate => Acetyl-CoA. 3-Oxopropanoate + CoA + NADP+ <=> Acetyl-CoA + CO2 + NADPH + H+ (R00706, EC 1.2.1.18). Catalysed by malonate-semialdehyde dehydrogenase (acetylating) / methylmalonate-semialdehyde dehydrogenase: mmsA.
Propanoyl-CoA <=> Propionyladenylate. Propionyladenylate + CoA <=> AMP + Propanoyl-CoA (R00926, EC 6.2.1.1). Catalysed by acetyl-CoA synthetase: CW734_07830, CW734_07890.
Propionyladenylate <=> Propanoate. ATP + Propanoate <=> Diphosphate + Propionyladenylate (R01354, EC 6.2.1.1). Catalysed by acetyl-CoA synthetase: CW734_07830, CW734_07890.
Thiamin diphosphate + 2-Oxobutanoate => 2-(alpha-Hydroxypropyl)thiamine diphosphate. 2-Oxobutanoate + Thiamin diphosphate <=> 2-(alpha-Hydroxypropyl)thiamine diphosphate + CO2 (R10996, EC 1.2.4.4). Catalysed by 2-oxoisovalerate dehydrogenase E1 component subunit alpha: CW734_09305; 2-oxoisovalerate dehydrogenase E1 component subunit beta: CW734_09310.
2-(alpha-Hydroxypropyl)thiamine diphosphate + Enzyme N6-(lipoyl)lysine <=> Enzyme N6-(S-propyldihydrolipoyl)lysine + Thiamin diphosphate (R10997, EC 1.2.4.4). Catalysed by 2-oxoisovalerate dehydrogenase E1 component subunit alpha: CW734_09305; 2-oxoisovalerate dehydrogenase E1 component subunit beta: CW734_09310.
Enzyme N6-(dihydrolipoyl)lysine => Enzyme N6-(lipoyl)lysine. Enzyme N6-(dihydrolipoyl)lysine + NAD+ <=> Enzyme N6-(lipoyl)lysine + NADH + H+ (R07618, EC 1.8.1.4). Catalysed by dihydrolipoyl dehydrogenase: lpdA (CW734_09300), lpdA (CW734_11885).
Propenoyl-CoA => Propanoyl-CoA. Propanoyl-CoA + NADP+ <=> Propenoyl-CoA + NADPH + H+ (R00919, EC 1.3.1.-). Catalysed by acrylyl-CoA reductase (NADPH): CW734_17160.
Acetyl-CoA => Malonyl-CoA. ATP + Acetyl-CoA + HCO3- <=> ADP + Orthophosphate + Malonyl-CoA (R00742, EC 6.4.1.2). Catalysed by acetyl-CoA carboxylase, biotin carboxylase subunit: CW734_11690; acetyl-CoA carboxylase biotin carboxyl carrier protein: CW734_09205, CW734_11685.
(S)-Methylmalonate semialdehyde => Propanoyl-CoA. (S)-Methylmalonate semialdehyde + CoA + NAD+ <=> Propanoyl-CoA + CO2 + NADH + H+ (R00935, EC 1.2.1.27). Catalysed by malonate-semialdehyde dehydrogenase (acetylating) / methylmalonate-semialdehyde dehydrogenase: mmsA.
Succinate <=> Succinyl-CoA. ATP + Succinate + CoA <=> ADP + Orthophosphate + Succinyl-CoA (R00405, EC 6.2.1.5). Catalysed by succinyl-CoA synthetase alpha subunit: CW734_11295; succinyl-CoA synthetase beta subunit: CW734_11300.
Glycerone phosphate => Methylglyoxal. Glycerone phosphate <=> Methylglyoxal + Orthophosphate (R01016, EC 4.2.3.3). Catalysed by methylglyoxal synthase: mgsA (CW734_10615).
(S)-Lactaldehyde <=> Methylglyoxal. (S)-Lactaldehyde + NADP+ <=> Methylglyoxal + NADPH + H+ (R02260, EC 1.1.1.283). Catalysed by methylglyoxal/glyoxal reductase: CW734_16835.

Name of this pathway: Propanoate metabolism - Planococcus sp. MB-3u-03
KEGG pathway plx00640
Class: Metabolism > Carbohydrate metabolism
